AGORA2 Blautia gnavus ERR1022310: Aminosugar metabolism
Organism: Blautia gnavus ERR1022310
13 reactions and 13 genes.

- N-acetylneuraminate => N-acetyl-D-mannosamine + Pyruvate in the cytosol. N-Acetylneuraminate lyase (EC 4.1.3.3), no gene assigned. Rhea 23299; KEGG R01811; MetaNetX MNXR95296.
- N-acetyl-D-mannosamine + ATP => N-acetyl-D-mannosamine 6-phosphate(2-) + ADP + H+ in the cytosol. N-Acetyl-D-Mannosamine Kinase (EC 2.7.1.60), encoded by ERR1022310.contigs.RAST.CDS.1928. Rhea 25256; KEGG R02705; MetaNetX MNXR95805.
- N-acetyl-D-mannosamine 6-phosphate(2-) <=> N-acetyl-D-glucosamine 6-phosphate(2-) in the cytosol. N-acetylmannosamine 6-phosphate epimerase (EC 5.1.3.9), encoded by ERR1022310.contigs.RAST.CDS.1929. MetaNetX MNXR81674.
- N-acetyl-D-glucosamine 6-phosphate(2-) + H2O => Acetate + D-Glucosamine 6-phosphate in the cytosol. N-Acetylglucosamine-6-Phosphate Deacetylase (EC 3.5.1.25), encoded by ERR1022310.contigs.RAST.CDS.2346. Rhea 22939; KEGG R02059; MetaNetX MNXR95528.
- D-Glucosamine 6-phosphate + H2O => D-Fructose 6-phosphate + Ammonium in the cytosol. Glucosamine-6-Phosphate Deaminase (EC 3.5.99.6), encoded by ERR1022310.contigs.RAST.CDS.2009 or ERR1022310.contigs.RAST.CDS.1258. Rhea 12175; KEGG R00765; MetaNetX MNXR99905.
- D-Fructose 6-phosphate + L-glutamine => D-Glucosamine 6-phosphate + L-glutamate in the cytosol. Glutamine-Fructose-6-Phosphate Transaminase (EC 2.6.1.16), encoded by ERR1022310.contigs.RAST.CDS.2504. MetaNetX MNXR100107.
- H2O + UDP-N-acetyl-alpha-D-glucosamine(2-) <=> N-acetyl-D-mannosamine + H+ + UDP in the cytosol. UDP-N-acetyl-D-glucosamine 2-epimerase (Hydrolysis) (EC 3.2.1.183, 5.1.3.14, 5.1.3.7), encoded by ERR1022310.contigs.RAST.CDS.1509. KEGG R00414; MetaNetX MNXR105025.
- N-Acetyl-D-glucosamine 1-phosphate + H+ + UTP => Diphosphate + UDP-N-acetyl-alpha-D-glucosamine(2-) in the cytosol. UDP-N-Acetylglucosamine Diphosphorylase (EC 2.7.7.23), encoded by unknown gene and ERR1022310.contigs.RAST.CDS.1662. MetaNetX MNXR105033.
- UDP-N-acetyl-alpha-D-glucosamine(2-) <=> UDP-N-acetyl-D-mannosamine in the cytosol. UDP-N-acetylglucosamine 2-epimerase (EC 5.1.3.14), encoded by ERR1022310.contigs.RAST.CDS.1509. MetaNetX MNXR55976.
- UDP-N-acetyl-D-mannosamine + Undecaprenyl diphospho N-acetyl-glucosamine <=> N-Acetyl-beta-D-mannosaminyl-1,4-N-acetyl-D- glucosaminyldiphosphoundecaprenol + H+ + UDP in the cytosol. beta-1,4-N-acetylmannosaminyltransferase (EC 2.4.1.187), encoded by ERR1022310.contigs.RAST.CDS.2520. MetaNetX MNXR71097.
- UDP-N-acetyl-alpha-D-glucosamine(2-) <=> UDP-N-acetyl-D-galactosamine(2-) in the cytosol. UDP-N-Acetylglucosamine 4-Epimerase (EC 5.1.3.7), encoded by ERR1022310.contigs.RAST.CDS.1489 or ERR1022310.contigs.RAST.CDS.1736. MetaNetX MNXR55978.
- Phosphoenolpyruvate + UDP-N-acetyl-alpha-D-glucosamine(2-) <=> phosphate + UDP-N-acetyl-3-O-(1-carboxyvinyl)-D-glucosamine in the cytosol. UDP-N-acetylglucosamine 1-carboxyvinyltransferase (EC 2.5.1.7), encoded by ERR1022310.contigs.RAST.CDS.348. MetaNetX MNXR55980.
- UDP-D-galactose(2-) => UDP-D-galacto-1,4-furanose in the cytosol. UDPgalactopyranose mutase (EC 5.4.99.9), encoded by ERR1022310.contigs.RAST.CDS.1025. MetaNetX MNXR55999.